One subsystem of Oscillatoria-nigro-viridis (paromita98/RECONSTRUCTION-OF-GENOME-SCALE-METABOLIC-MODEL), a genome-scale metabolic model of an organism or community that the file does not name: 4 reactions.

1. ATP:cob(I)yrinic acid-a,c-diamide Cobeta-adenosyltransferase, EC 2.5.1.17
   ATP + Cob(I)yrinate diamide <-> Triphosphate + Adenosyl cobyrinate diamide  (cytosol)

2. ATP:cobinamide Cobeta-adenosyltransferase, EC 2.5.1.17
   ATP + Cobinamide <-> Triphosphate + Adenosyl cobinamide  (cytosol)

3. ATP:cob(I)alamin Co-beta-adenosyltransferase, EC 2.5.1.17
   ATP + Cbl <-> Triphosphate + Calomide  (cytosol)

4. cob(I)alamin adenosyltransferase, EC 2.5.1.17
   H2O + ATP + Cbl -> PPi + Phosphate + H+ + Calomide  (cytosol)

Subsystem: adenosylcobalamin salvage from cobalamin